A KEGG organism pathway
Organism: Streptococcus thermophilus ASCC 1275 (Prokaryotes > Bacteria > Bacilli > Streptococcus)
The steps and any description are KEGG's general ones. This genome's genes are matched to them by orthology.
Only part of this genome's gene assignments is listed here.

Reactions
- D-Glucose 1-phosphate => UDP-glucose. UTP + D-Glucose 1-phosphate <=> Diphosphate + UDP-glucose (R00289, EC 2.7.7.9). Catalysed by UTP--glucose-1-phosphate uridylyltransferase: T303_00105.
- D-Ribulose 5-phosphate <=> D-Xylulose 5-phosphate (R01529, EC 5.1.3.1). Catalysed by ribulose-phosphate 3-epimerase: T303_09805.

This pathway is Pentose and glucuronate interconversions - Streptococcus thermophilus ASCC 1275.
KEGG pathway sthe00040
Class: Metabolism > Carbohydrate metabolism
